Plant polysaccharide degradation in Citrobacter sp L17
Subsystem of AGORA2 Citrobacter sp L17, a genome-scale metabolic model of Citrobacter sp L17, version 2.01. It holds 4 reactions and 2 genes.

reaction | equation | compartment | EC | gene rule | PMID
a-galactosidase (stachyose) | H2O + Stachyose <-> D-Galactose + Raffinose | cytosol | 3.2.1.22 | B397_RS11695 | -
Raffinose galactohydrolase | H2O + Raffinose -> D-Galactose + Sucrose | cytosol | 3.2.1.22 | B397_RS11695 | -
raffinose hydrolyzing enzyme | H2O + Raffinose -> D-Fructose + Melibiose | cytosol | 3.2.1.26 | B397_RS17000 | -
a-galactosidase (melibiose) | H2O + Melibiose -> D-Galactose + D-glucose | cytosol | 3.2.1.22 | B397_RS11695 | -